Arginine and proline metabolism - Agarivorans sp. Z349TD_7
KEGG pathway agaz00330
Organism: Agarivorans sp. Z349TD_7 (Prokaryotes > Bacteria > other Gammaproteobacteria > Agarivorans)
The steps and any description are KEGG's general ones. This genome's genes are matched to them by orthology.
Only part of this genome's gene assignments is listed here.
Class: Metabolism > Amino acid metabolism

Proline degradation, proline => glutamate (module M00970, complete in this genome)
(1) L-Proline => (S)-1-Pyrroline-5-carboxylate. L-Proline + Quinone <=> (S)-1-Pyrroline-5-carboxylate + Hydroquinone (R01253, EC 1.5.5.2). Catalysed by RHH-type transcriptional regulator, proline utilization regulon repressor / proline dehydrogenase / delta 1-pyrroline-5-carboxylate dehydrogenase: putA (ACRRSZ_00655).
(2) (S)-1-Pyrroline-5-carboxylate <=> L-Glutamate 5-semialdehyde. L-Glutamate 5-semialdehyde <=> (S)-1-Pyrroline-5-carboxylate + H2O (R03314). Non-enzymatic.
(3) L-Glutamate 5-semialdehyde => L-Glutamate. L-Glutamate 5-semialdehyde + NADP+ + H2O <=> L-Glutamate + NADPH + H+ (R13148, EC 1.2.1.88). Catalysed by RHH-type transcriptional regulator, proline utilization regulon repressor / proline dehydrogenase / delta 1-pyrroline-5-carboxylate dehydrogenase: putA.

Further reactions
- L-Arginine => N2-Succinyl-L-arginine. Succinyl-CoA + L-Arginine <=> CoA + N2-Succinyl-L-arginine (R00832, EC 2.3.1.109). Catalysed by arginine N-succinyltransferase: astA (ACRRSZ_04355).
- L-Glutamate 5-semialdehyde => L-Glutamate. L-Glutamate 5-semialdehyde + NAD+ + H2O <=> L-Glutamate + NADH + H+ (R00245, EC 1.2.1.88). Catalysed by RHH-type transcriptional regulator, proline utilization regulon repressor / proline dehydrogenase / delta 1-pyrroline-5-carboxylate dehydrogenase: putA.
- (S)-1-Pyrroline-5-carboxylate => L-Glutamate. (S)-1-Pyrroline-5-carboxylate + NAD+ + 2 H2O <=> L-Glutamate + NADH + H+ (R00707, EC 1.2.1.88). Catalysed by RHH-type transcriptional regulator, proline utilization regulon repressor / proline dehydrogenase / delta 1-pyrroline-5-carboxylate dehydrogenase: putA.
- L-4-Hydroxyglutamate semialdehyde => L-erythro-4-Hydroxyglutamate. L-erythro-4-Hydroxyglutamate + NADH + H+ <=> L-4-Hydroxyglutamate semialdehyde + NAD+ + H2O (R05051, EC 1.2.1.88). Catalysed by RHH-type transcriptional regulator, proline utilization regulon repressor / proline dehydrogenase / delta 1-pyrroline-5-carboxylate dehydrogenase: putA.
- L-1-Pyrroline-3-hydroxy-5-carboxylate => L-erythro-4-Hydroxyglutamate. L-1-Pyrroline-3-hydroxy-5-carboxylate + NAD+ + 2 H2O <=> L-erythro-4-Hydroxyglutamate + NADH + H+ (R04444, EC 1.2.1.88). Catalysed by RHH-type transcriptional regulator, proline utilization regulon repressor / proline dehydrogenase / delta 1-pyrroline-5-carboxylate dehydrogenase: putA.
- L-1-Pyrroline-3-hydroxy-5-carboxylate => L-erythro-4-Hydroxyglutamate. L-1-Pyrroline-3-hydroxy-5-carboxylate + NADP+ + 2 H2O <=> L-erythro-4-Hydroxyglutamate + NADPH + H+ (R04445, EC 1.2.1.88). Catalysed by RHH-type transcriptional regulator, proline utilization regulon repressor / proline dehydrogenase / delta 1-pyrroline-5-carboxylate dehydrogenase: putA.

Modules complete in this genome
- Proline degradation, proline => glutamate (M00970)
